Lipoic acid metabolism in Hoylesella marshii DSM 16973 = JCM 13450
Subsystem of 862515.4 (emmamglass/ProbioticsAndWomensHealth), a genome-scale metabolic model of Hoylesella marshii DSM 16973 = JCM 13450. It holds 3 reactions and 3 genes.
The model file names no subsystems; reactions are grouped by the subsystem or pathway that their identifiers have in BiGG, VMH, KEGG or MetaCyc, so a group may be only a fragment of its pathway.
The model names genes by KEGG entries, such as peo:AS203_07170. These are probably homologs, not this organism's own genes.

1. ATP:lipoate adenylyltransferase (rxn15699_c), EC 2.7.7.63
   (R)-Lipoic acid + ATP -> PPi + Lipoyl-AMP  (cytosol)
   Genes: peo:AS203_07170

2. rxn07585 (rxn07585_c), EC 2.7.7.63
   Lipoyl-AMP + Apoprotein <-> Protein N6-(lipoyl)lysine + AMP + 2 H+  (cytosol)
   Genes: peo:AS203_07170

3. octanoyl-[acp]:protein N6-octanoyltransferase (rxn07580_c), EC 2.3.1.181
   Apoprotein + Octanoyl-ACP <-> Protein N6-(octanoyl)lysine + H+ + ACP  (cytosol)
   Genes: pcre:NCTC12858_00622 or bdo:EL88_08185